# Secondary Metabolites: Ubiquinol Biosynthesis (SMP0464051)

Organism: Aeromonas hydrophila subsp. hydrophila ATCC 7966
Category: Metabolite Pathway / Metabolic
Propagated by homology from SMP0000997

## Description
The biosynthesis of ubiquinol starts the interaction of 4-hydroxybenzoic acid interacting with an octaprenyl diphosphate. The former compound comes from the chorismate interacting with a chorismate lyase resulting in the release of a pyruvic acid and a 4-hydroxybenzoic acid. On the other hand, the latter compound, octaprenyl diphosphate is the result of a farnesyl pyrophosphate interacting with an isopentenyl pyrophosphate through an octaprenyl diphosphate synthase resulting in the release of a pyrophosphate and an octaprenyl diphosphate. The 4-hydroxybenzoic acid interacts with octaprenyl diphosphate through a 4-hydroxybenzoate octaprenyltransferase resulting in the release of a pyrophosphate and a 3-octaprenyl-4-hydroxybenzoate. The latter compound then interacts with a hydrogen ion through a 3-octaprenyl-4-hydroxybenzoate carboxy-lyase resulting in the release of a carbon dioxide and a 2-octaprenylphenol. The latter compound interacts with an oxygen molecule and a hydrogen ion through a NADPH driven 2-octaprenylphenol hydroxylase resulting in a NADP, a water molecule and a 2-octaprenyl-6-hydroxyphenol. The 2-octaprenyl-6-hydroxyphenol interacts with an S-adenosylmethionine through a bifunctional 3-demethylubiquinone-8 3-O-methyltransferase and 2-octaprenyl-6-hydroxyphenol methylase resulting in the release of a hydrogen ion, an s-adenosylhomocysteine and a 2-methoxy-6-(all-trans-octaprenyl)phenol. The latter compound then interacts with an oxygen molecule and a hydrogen ion through a NADPH driven 2-octaprenyl-6-methoxyphenol hydroxylase resulting in a NADP, a water molecule and a 2-methoxy-6-all trans-octaprenyl-2-methoxy-1,4-benzoquinol. The latter compound interacts with a S-adenosylmethionine through a bifunctional 2-octaprenyl-6-methoxy-1,4-benzoquinone methylase and S-adenosylmethionine:2-DMK methyltransferase resulting in a s-adenosylhomocysteine, a hydrogen ion and a 6-methoxy-3-methyl-2-all-trans-octaprenyl-1,4-benzoquinol. The 6-methoxy-3-methyl-2-all-trans-octaprenyl-1,4-benzoquinol. interacts with a reduced acceptor, an oxygen molecule through a 2-octaprenyl-3-methyl-6-methoxy-1,4-benzoquinone hydroxylase resulting in the release of a water molecule, an oxidized electron acceptor and a 3-demethylubiquinol-8. The latter compound then interacts with a S-adenosylmethionine through a bifunctional 3-demethylubiquinone-8 3-O-methyltransferase and 2-octaprenyl-6-hydroxyphenol methylase resulting in a hydrogen ion, a S-adenosylhomocysteine and a ubiquinol 8.